Peptidoglycan biosynthesis in Yersinia pestis Pestoides F
Subsystem of Yersinia pestis Pestoides F (ModelSEED/ProjectNotebooks), a genome-scale metabolic model of Yersinia pestis Pestoides F. It holds 6 reactions and 4 genes.
The model file names no subsystems; reactions are grouped by the subsystem or pathway that their identifiers have in BiGG, VMH, KEGG or MetaCyc, so a group may be only a fragment of its pathway.

1. Undecaprenyl-diphosphate phosphohydrolase (rxn03901), EC 3.6.1.27
   H2O + Bactoprenyl diphosphate => Undecaprenylphosphate + Phosphate + H+  (cytosol)
   Genes: peg_603

2. UDPMurAc(oyl-L-Ala-D-gamma-Glu-L-Lys-D-Ala-D-Ala):undecaprenyl- (rxn03904), EC 2.7.8.13
   UDP-N-acetylmuramoyl-L-alanyl-D-glutamyl-6-carboxy-L-lysyl-D-alanyl- D-alanine + Undecaprenylphosphate <=> UMP + Undecaprenyl-diphospho-N-acetylmuramoyl-L-alanyl-D-glutamyl-meso-2-6-diaminopimeloyl-D-alanyl-D-alanine  (cytosol)
   Genes: peg_3047

3. UDPMurAc(oyl-L-Ala-D-gamma-Glu-L-Lys-D-Ala-D-Ala):undecaprenyl- (rxn03903), EC 2.7.8.13
   Undecaprenylphosphate + UDPMurAc(oyl-L-Ala-D-gamma-Glu-L-Lys-D-Ala-D-Ala) <=> UMP + MurAc(oyl-L-Ala-D-gamma-Glu-L-Lys-D-Ala-D-Ala)-diphospho- undecaprenol  (cytosol)
   Genes: peg_3047

4. UDP-N-acetylglucosamine-N-acetylmuramyl-(pentapeptide)pyrophosphoryl-undecaprenol N-acetylglucosamine transferase (rxn03933), EC 2.4.1.227
   UDP-N-acetylglucosamine + MurAc(oyl-L-Ala-D-gamma-Glu-L-Lys-D-Ala-D-Ala)-diphospho- undecaprenol <=> Undecaprenyl-diphospho-N-acetylmuramoyl-(N-acetylglucosamine)-L-alanyl-gamma-D-glutamyl-L-lysyl-D-alanyl-D-alanine + UDP  (cytosol)
   Genes: peg_3044

5. Undecaprenyl-diphospho-N-acetylmuramoyl-(N-acetylglucosamine)- (rxn03407), EC 6.3.5.-
   NH3 + Undecaprenyl-diphospho-N-acetylmuramoyl-(N-acetylglucosamine)-L-alanyl-gamma-D-glutamyl-L-lysyl-D-alanyl-D-alanine + ATP => Phosphate + Undecaprenyl-diphospho-N-acetylmuramoyl-(N-acetylglucosamine)-L-alanyl-D-isoglutaminyl-L-lysyl-D-alanyl-D-alanine + H+ + ADP  (cytosol)
   Genes: peg_3799

6. UDP-N-acetylglucosamine-N-acetylmuramyl-(pentapeptide)pyrophosphoryl-undecaprenol N-acetylglucosamine transferase (rxn03408), EC 2.4.1.227
   Undecaprenyl-diphospho-N-acetylmuramoyl-L-alanyl-D-glutamyl-meso-2-6-diaminopimeloyl-D-alanyl-D-alanine + UDP-N-acetylglucosamine <=> Undecaprenyl-diphospho-N-acetylmuramoyl--N-acetylglucosamine-L-ala-D-glu-meso-2-6-diaminopimeloyl-D-ala-D-ala + UDP  (cytosol)
   Genes: peg_3044

Genes: peg_3044, peg_3799, peg_603, peg_3047